# Sulfur relay system - Cardinium endosymbiont of Oedothorax gibbosus
KEGG pathway ceng04122
Organism: Cardinium endosymbiont of Oedothorax gibbosus (Prokaryotes > Bacteria > Bacteroidota > Cardinium)
Projected from a reference pathway through KEGG orthologs, so not all of it need apply to this organism.
Only part of this genome's gene assignments is listed here.
Class: Genetic Information Processing > Folding, sorting and degradation

Ubiquitin and ubiquitin-like proteins (Ubls) are signalling messengers that control many cellular functions, such as cell proliferation, apoptosis, and DNA repair. It is suggested that Ub-protein modification evolved from prokaryotic sulfurtransfer systems. Molybdenum cofactor (Moco) and thiamin are sulfur-containing cofactors whose biosynthesis includes a key sulfur transfer step that uses unique sulfur carrier proteins, MoaD and ThiS. Ubiquitin, MoaD, and ThiS are all structurally related proteins whose C-termini are activated through adenylation by homologous E1-like enzymes. s2T biosynthesis may share similar chemistry with Moco and thiamin synthesis. In Saccharomyces cerevisiae, Urm1 and Uba4 function as part of a ubl protein conjugation system, though they have sequence homology to bacterial sulfur-transfer enzymes and the ability to function in sulfur transfer.

Genes
* mnmA (CAOE_0309): tRNA-specific 2-thiouridylase MnmA [K00566; EC 2.8.1.13]
* iscS (CAOE_0260): Cysteine desulfurase IscS, partial [K04487; EC 2.8.1.7]
